1440772.3 (emmamglass/PATHGENN): Fatty acid biosynthesis
Organism: Streptococcus pyogenes STAB901
36 reactions and 15 genes.
The model file names no subsystems; reactions are grouped by the subsystem or pathway that their identifiers have in BiGG, VMH, KEGG or MetaCyc, so a group may be only a fragment of its pathway.
The model names genes by KEGG entries, such as spb:M28_Spy0348. These are probably homologs, not this organism's own genes.

1. (3R)-3-Hydroxypalmitoyl-[acyl-carrier-protein]:NADP+ oxidoreductase (rxn31257_c), EC 1.1.1.100, 2.3.1.85, 2.3.1.86
   R-3-hydroxypalmitoyl-acyl-carrierprotein- + NADP + 2 H+ <-> 3-oxohexadecanoyl-acp + NADPH  (cytosol)
   Genes: spb:M28_Spy0348 or spy:SPy_0440 or spg:SpyM3_1523

2. 3-oxoacyl-[acyl-carrier-protein] synthase (rxn31276_c), EC 2.3.1.179, 2.3.1.180, 2.3.1.41
   Myristoyl-ACP + Malonyl-acyl-carrierprotein- <-> CO2 + 3-oxohexadecanoyl-acp + ACP  (cytosol)
   Genes: spa:M6_Spy1483

3. Fatty-Acyl-Acp Hydrolase (N-C8:0) (rxn34727_c), EC 3.1.2.-, 3.1.2.14
   Octanoyl-ACP + H2O <-> octanoate + ACP + H+  (cytosol)
   Genes: spz:M5005_Spy0766 or spj:MGAS2096_Spy0840

4. Fatty-Acyl-Acp Hydrolase (N-C10:0) (rxn34719_c), EC 3.1.2.-, 3.1.2.14
   Decanoyl-ACP + H2O <-> Decanoate + H+ + ACP  (cytosol)
   Genes: spz:M5005_Spy0766 or spj:MGAS2096_Spy0840

5. 3.1.2.21-RXN (rxn37968_c), EC 3.1.2.14
   Dodecanoyl-ACP + H2O <-> ddca + H+ + ACP  (cytosol)
   Genes: spz:M5005_Spy0766 or spj:MGAS2096_Spy0840

6. 3-oxo-hexanoyl-[acyl-carrier protein] synthase (rxn38482_c), EC 2.3.1.179, 2.3.1.180, 2.3.1.41
   Butyryl-ACP + Malonyl-acyl-carrierprotein- <-> CO2 + 3-Oxohexanoyl-[acp] + ACP  (cytosol)
   Genes: spa:M6_Spy1483

7. 3-Hydroxyhexanoyl-[Acyl-Carrier Protein] Reductase (rxn38484_c), EC 1.1.1.100, 2.3.1.85, 2.3.1.86
   D-3-Hydroxyhexanoyl-[acp] + NADP <-> 3-Oxohexanoyl-[acp] + NADPH  (cytosol)
   Genes: spb:M28_Spy0348 or spy:SPy_0440 or spg:SpyM3_1523

8. 3-oxo-decanoyl-[acyl-carrier protein] synthase (rxn38486_c), EC 2.3.1.179, 2.3.1.180, 2.3.1.41
   Octanoyl-ACP + Malonyl-acyl-carrierprotein- <-> CO2 + 3-oxodecanoyl-acp + ACP  (cytosol)
   Genes: spa:M6_Spy1483

9. (3R)-3-Hydroxydecanoyl-[acyl-carrier-protein]:NADP+ oxidoreductase (rxn31255_c), EC 1.1.1.100, 2.3.1.85, 2.3.1.86
   (R)-3-Hydroxydecanoyl-[acyl-carrier protein] + NADP <-> 3-oxodecanoyl-acp + NADPH + H+  (cytosol)
   Genes: spb:M28_Spy0348 or spy:SPy_0440 or spg:SpyM3_1523

10. Beta-Ketoacyl-Acp Synthetase (rxn38490_c), EC 2.3.1.179, 2.3.1.180, 2.3.1.41
   Dodecanoyl-ACP + Malonyl-acyl-carrierprotein- <-> CO2 + 3-oxotetradecanoyl-acp + ACP  (cytosol)
   Genes: spa:M6_Spy1483

11. 3-Oxo-Meristoyl-[Acyl-Carrier Protein] Reductase (rxn38492_c), EC 1.1.1.100, 2.3.1.85, 2.3.1.86
   HMA + NADP <-> 3-oxotetradecanoyl-acp + NADPH  (cytosol)
   Genes: spb:M28_Spy0348 or spy:SPy_0440 or spg:SpyM3_1523

12. 3-oxo-octanoyl-[acyl-carrier protein] synthase (rxn38485_c), EC 2.3.1.179, 2.3.1.180, 2.3.1.41
   Hexanoyl-ACP + H+ + Malonyl-acyl-carrierprotein- <-> CO2 + 3-oxooctanoyl-acp + ACP  (cytosol)
   Genes: spa:M6_Spy1483

13. (3R)-3-Hydroxyoctanoyl-[acyl-carrier-protein]:NADP+ oxidoreductase (rxn31256_c), EC 1.1.1.100, 2.3.1.85, 2.3.1.86
   (R)-3-Hydroxyoctanoyl-[acyl-carrier protein] + NADP <-> 3-oxooctanoyl-acp + NADPH + H+  (cytosol)
   Genes: spb:M28_Spy0348 or spy:SPy_0440 or spg:SpyM3_1523

14. Acetoacetyl-[Acyl-Carrier Protein] Synthase (rxn37965_c), EC 2.3.1.179, 2.3.1.180, 2.3.1.41
   Acetyl-ACP + Malonyl-acyl-carrierprotein- <-> CO2 + Acetoacetyl-ACP + ACP  (cytosol)
   Genes: spa:M6_Spy1483

15. (3R)-3-Hydroxybutanoyl-[acyl-carrier protein]:NADP+ oxidoreductase (rxn31254_c), EC 1.1.1.100, 2.3.1.85, 2.3.1.86
   (R)-3-Hydroxybutanoyl-[acyl-carrier protein] + NADP <-> Acetoacetyl-ACP + NADPH  (cytosol)
   Genes: spb:M28_Spy0348 or spy:SPy_0440 or spg:SpyM3_1523

16. 3-oxo-dodecanoyl-[acyl-carrier protein] synthase (rxn38487_c), EC 2.3.1.179, 2.3.1.180, 2.3.1.41
   Decanoyl-ACP + Malonyl-acyl-carrierprotein- <-> CO2 + 3-oxododecanoyl-acp + ACP  (cytosol)
   Genes: spa:M6_Spy1483

17. 3-Oxo-Dodecanoyl-[Acyl-Carrier Protein] Reductase (rxn38489_c), EC 1.1.1.100, 2.3.1.85, 2.3.1.86
   D-3-Hydroxydodecanoyl-[acp] + NADP <-> 3-oxododecanoyl-acp + NADPH  (cytosol)
   Genes: spb:M28_Spy0348 or spy:SPy_0440 or spg:SpyM3_1523

18. 3-Oxoacyl-[Acyl-Carrier-Protein] Synthase Homolog (rxn30096_c), EC 2.3.1.-, 2.3.1.179, 2.3.1.41
   hexadecanoyl-acp + H+ + Malonyl-acyl-carrierprotein- <-> 3-Oxostearoyl-[acp] + CO2 + ACP  (cytosol)
   Genes: spa:M6_Spy1483

19. FabD (rxn30156_c), EC 2.3.1.39, 2.3.1.85, 2.3.1.86
   H+ + Malonyl-CoA + ACP <-> CoA + Malonyl-acyl-carrierprotein-  (cytosol)
   Genes: spyo:STAB901_07230

20. ACCOACr (rxn38011_c), EC 6.4.1.2
   ATP + Acetyl-CoA + H2CO3 -> Malonyl-CoA + ADP + Phosphate + H+  (cytosol)
   Genes: spyo:STAB901_07205 or spb:M28_Spy1473 or sph:MGAS10270_Spy1556 or spy:SPy_1744

21. Fatty-Acid Synthase (rxn31323_c), EC 2.3.1.85, 2.3.1.86, 4.2.1.58
   (R)-3-Hydroxyoctanoyl-[acyl-carrier protein] <-> (2E)-Octenoyl-[acp] + H2O  (cytosol)
   Genes: spz:M5005_Spy1487

22. Trans Oct-2-Enoyl-[Acp] Reductase (rxn25746_c), EC 1.3.1.9, 2.3.1.86
   NAD + Octanoyl-ACP <-> NADH + H+ + (2E)-Octenoyl-[acp]  (cytosol)
   Genes: spyo:STAB901_07235

23. Fatty-Acid Synthase (rxn31322_c), EC 2.3.1.85, 2.3.1.86, 4.2.1.58
   D-3-Hydroxyhexanoyl-[acp] <-> (2E)-Hexenoyl-[acp] + H2O  (cytosol)
   Genes: spz:M5005_Spy1487

24. Trans Hex-2-Enoyl-[Acp]-Reductase (rxn25745_c), EC 1.3.1.9, 2.3.1.86
   NAD + Hexanoyl-ACP <-> NADH + H+ + (2E)-Hexenoyl-[acp]  (cytosol)
   Genes: spyo:STAB901_07235

25. Fatty-Acid Synthase (rxn31324_c), EC 2.3.1.85, 2.3.1.86, 4.2.1.58
   (R)-3-Hydroxydecanoyl-[acyl-carrier protein] <-> (2E)-Decenoyl-[acp] + H2O + H+  (cytosol)
   Genes: spz:M5005_Spy1487

26. 2enoyl-acp reductase (c10:0) (rxn31272_c), EC 1.3.1.9, 2.3.1.86
   NAD + Decanoyl-ACP <-> NADH + 2 H+ + (2E)-Decenoyl-[acp]  (cytosol)
   Genes: spyo:STAB901_07235

27. decenoyl-[acyl-carrier-protein] delta2-trans-delta3-cis-isomerase (rxn07455_c), EC 5.3.3.14
   (2E)-Decenoyl-[acp] <-> cis-3-Decenoyl-[acyl-carrier protein]  (cytosol)
   Genes: spy:SPy_1758

28. Crotonoyl-[Acyl-Carrier-Protein] Hydratase (rxn31321_c), EC 4.2.1.58
   (R)-3-Hydroxybutanoyl-[acyl-carrier protein] <-> But-2-enoyl-[acyl-carrier protein] + H2O  (cytosol)
   Genes: spz:M5005_Spy1487

29. 2enoyl-acp reductase (c4:0) (rxn31253_c), EC 1.3.1.9, 2.3.1.86
   NAD + Butyryl-ACP <-> NADH + 2 H+ + But-2-enoyl-[acyl-carrier protein]  (cytosol)
   Genes: spyo:STAB901_07235

30. Fatty-Acid Synthase (rxn31325_c), EC 2.3.1.85, 2.3.1.86, 4.2.1.58
   D-3-Hydroxydodecanoyl-[acp] <-> (2E)-Dodecenoyl-[acp] + H2O  (cytosol)
   Genes: spz:M5005_Spy1487

31. Trans Dodec-2-Enoyl-[Acp] Reductase (rxn25749_c), EC 1.3.1.9, 2.3.1.86
   NAD + Dodecanoyl-ACP <-> NADH + 2 H+ + (2E)-Dodecenoyl-[acp]  (cytosol)
   Genes: spyo:STAB901_07235

32. Fatty-Acid Synthase (rxn31326_c), EC 2.3.1.85, 2.3.1.86, 4.2.1.59
   HMA <-> (2E)-Tetradecenoyl-[acp] + H2O  (cytosol)
   Genes: spz:M5005_Spy1487

33. C-acyltransferase(decarboxylating, oxoacyl- and enoyl-reducing) (rxn31275_c), EC 1.3.1.9, 2.3.1.86
   NAD + Myristoyl-ACP <-> NADH + 2 H+ + (2E)-Tetradecenoyl-[acp]  (cytosol)
   Genes: spyo:STAB901_07235

34. Fatty-Acid Synthase (rxn31327_c), EC 2.3.1.85, 2.3.1.86, 4.2.1.61
   2 H+ + R-3-hydroxypalmitoyl-acyl-carrierprotein- <-> (2E)-Hexadecenoyl-[acp] + H2O  (cytosol)
   Genes: spz:M5005_Spy1487

35. 2enoyl-acp reductase (c16:0) (rxn31277_c), EC 1.3.1.9, 2.3.1.86
   NAD + hexadecanoyl-acp <-> NADH + H+ + (2E)-Hexadecenoyl-[acp]  (cytosol)
   Genes: spyo:STAB901_07235

36. Acyl-Coenzyme A Ligase (rxn37337_c), EC 6.2.1.3
   Palmitate + ATP + CoA -> Palmitoyl-CoA + PPi + AMP + H+  (cytosol)
   Genes: spyo:STAB901_02435